Glycine, serine and threonine metabolism in Campylobacter fetus subsp. testudinum Sp3
Subsystem of 1244529.3 (emmamglass/PATHGENN), a genome-scale metabolic model of Campylobacter fetus subsp. testudinum Sp3. It holds 17 reactions and 19 genes.
The model file names no subsystems; reactions are grouped by the subsystem or pathway that their identifiers have in BiGG, VMH, KEGG or MetaCyc, so a group may be only a fragment of its pathway.
Gene identifiers with a prefix, such as camp:CFT03427_0261, appear to be sequence matches in KEGG and can belong to other species.

reaction | equation | compartment | EC | gene rule | PMID
rxn20630_c: 3Php Transaminase | phosphoserine + 2-Oxoglutarate <-> 3-Phosphonooxypyruvate + L-Glutamate | cytosol | 2.6.1.52 | camp:CFT03427_0261 | -
rxn31801_c: Phosphoglycerate Dehydrogenase | 3-Phosphoglycerate + NAD <-> NADH + H+ + 3-Phosphonooxypyruvate | cytosol | 1.1.1.95 | camp:CFT03427_1225 | -
rxn01142_c: Creatine amidinohydrolase | Creatine + H2O -> Urea + Sarcosine | cytosol | 3.5.3.3 | dva:DAD186_08130 | -
rxn27943_c: D-Glycerate Dehydrogenase | NAD + Glycerate <-> Hydroxypyruvate + NADH + H+ | cytosol | 1.1.1.26, 1.1.1.29, 1.1.1.81 | camp:CFT03427_1615 | -
rxn16641_c: R09800 | Ectoine + H2O <-> (2S)-2-acetamido-4-aminobutanoate | cytosol | 3.5.4.44 | bfd:NCTC4823_03395 | -
rxn30983_c: L-O-Phosphoserine phosphohydrolase | H2O + phosphoserine -> Phosphate + L-Serine | cytosol | 3.1.3.3 | cff:CFF8240_0333 or fpe:Ferpe_0167 | -
rxn33994_c: Tryptophan Synthase | L-Serine + Indoleglycerol phosphate <-> H2O + L-Tryptophan + Glyceraldehyde3-phosphate | cytosol | 4.2.1.20 | camp:CFT03427_0362 or camp:CFT03427_0363 | -
rxn38130_c: 5,10-Methylenetetrahydrofolate:glycine hydroxymethyltransferase | L-Serine + Tetrahydrofolate <-> Glycine + 5-10-Methylenetetrahydrofolate + H2O | cytosol | 2.1.2.1 | cfp:CR44_05690 | -
rxn32961_c: L-Serine Ammonia-Lyase | L-Serine -> NH3 + Pyruvate | cytosol | 4.2.1.13, 4.3.1.17, 4.3.1.19 | cha:CHAB381_1373 or camp:CFT03427_0733 | -
rxn06044_c: Cdp-Diacylglycerol:L-Serine 3-Phosphatidyltransferase | L-Serine + CDP-diacylglycerol <-> CMP + H+ + ps_BS | cytosol | 2.7.8.8 | camp:CFT03427_1310 | -
rxn38153_c: ATP:L-homoserine O-phosphotransferase | ATP + L-Homoserine -> ADP + H+ + O-Phospho-L-homoserine | cytosol | 2.7.1.39 | camp:CFT03427_1456 | -
rxn31088_c: O-Phospho-L-homoserine phospho-lyase (adding water) | O-Phospho-L-homoserine + H2O -> L-Threonine + Phosphate | cytosol | 4.2.3.1, 4.2.99.2 | camp:CFT03427_1061 | -
rxn30143_c: L-serine dehydratase | L-Threonine -> NH3 + 2-Oxobutyrate | cytosol | 4.3.1.19 | cha:CHAB381_1373 or camp:CFT03427_0733 | -
rxn27933_c: Homoserine Dehydrogenase | NAD + L-Homoserine <-> NADH + H+ + L-Aspartate4-semialdehyde | cytosol | 1.1.1.3 | camp:CFT03427_0299 | -
rxn33374_c: Aspartate-Semialdehyde Dehydrogenase | 4-Phospho-L-aspartate + NADPH + H+ <-> L-Aspartate4-semialdehyde + NADP + Phosphate | cytosol | 1.2.1.11 | camp:CFT03427_1422 or kci:CKCE_0405 | -
rxn27932_c: Homoserine Dehydrogenase | NADP + L-Homoserine <-> NADPH + H+ + L-Aspartate4-semialdehyde | cytosol | 1.1.1.3 | camp:CFT03427_0299 | -
rxn27724_c: Aspartate Kinase | ATP + L-Aspartate <-> ADP + 4-Phospho-L-aspartate | cytosol | 2.7.2.4 | camp:CFT03427_1093 | -